dTDP-L-rhamnose biosynthesis in Klebsiella pneumoniae subsp. pneumoniae HS11286
Subsystem of Klebsiella_pneumoniae_subsp._pneumoniae_HS11286_Metacyc (JunGeng/Microbiota-D3), a genome-scale metabolic model of Klebsiella pneumoniae subsp. pneumoniae HS11286. It holds 3 reactions and 5 genes.

1. glucose-1-phosphate thymidylyltransferase;dTDP-glucose pyrophosphorylase, EC 2.7.7.24
   alpha-D-glucopyranose 1-phosphate + H+ + dTTP → dTDP-alpha-D-glucose + diphosphate  (system)
   Genes: KPHS_01360 [YP_005224436.1] or KPHS_35570 [YP_005227857.1]

2. dTDP-glucose 4,6-dehydratase;dTDP-D-glucose 4,6-dehydratase;dTDP-glucose-4,6-dehydratase, EC 4.2.1.46
   dTDP-alpha-D-glucose → dTDP-4-dehydro-6-deoxy-alpha-D-glucopyranose + H2O  (system)
   Genes: KPHS_01350 [YP_005224435.1] or KPHS_35580 [YP_005227858.1]

3. dTDP-4-dehydro-6-deoxy-alpha-D-glucose 3,5-epimerase;dTDP-4-dehydrorhamnose 3,5-epimerase;dTDP-4-keto-6-deoxyglucose 3,5-epimerase;dTDP-4-dehydro-6-deoxy-glucose-3,5-epimerase;dTDP-alpha-L-rhamnose synthase, EC 5.1.3.13
   dTDP-4-dehydro-6-deoxy-alpha-D-glucopyranose → dTDP-4-dehydro-beta-L-rhamnose  (system)
   Genes: KPHS_35550 [YP_005227855.1]